Recon3D_consistent (saracardoso/Metabolic_Models): Exchange/demand reaction
Organism: Homo sapiens
3 reactions and 3 genes.
The model file names no subsystems; reactions are grouped by the subsystem or pathway that their identifiers have in BiGG, VMH, KEGG or MetaCyc, so a group may be only a fragment of its pathway.

1. Transport of Myo-Inositol 1-Phosphate, Proton Symport
   H+ [extracellular space] + 1D-myo-Inositol 1-phosphate [extracellular space] <=> H+ [cytosol] + 1D-myo-Inositol 1-phosphate [cytosol]

2. Alkaline Ceramidase 1 (Acer1) Or Alkaline Ceramidase 3 (Acer3)
   Dihydroceramide (homo sapiens) + H2O => Rtotal c + Sphinganine  (endoplasmic reticulum)
   Genes: ACER1 or ACER3

3. Alkaline Ceramidase 2 (Acer2) Or Alkaline Ceramidase 3 (Acer3)
   Ceramide (homo sapiens) + H2O => Rtotal c + Sphingosine cytosol  (golgi apparatus)
   Genes: ACER2 or ACER3

Genes: ACER1, ACER3, ACER2